Arginine and proline metabolism in Desulfurobacterium thermolithotrophum (strain DSM 11699 / BSA)
Subsystem of Path2Models BMID000000141778, a genome-scale metabolic model of Desulfurobacterium thermolithotrophum (strain DSM 11699 / BSA). It holds 35 reactions and 45 genes.
The model assigns no subsystems; reactions are grouped by the KEGG pathway of their KEGG reaction, so a group may be only a fragment of its pathway. Arrows are two-way because the pipeline did not curate directions.

reaction | equation | compartment | EC | gene rule | PMID
MNXR782_i: 2-(Nomega-L-arginino)succinate arginine-lyase (fumarate-forming) | L-argininium(1+) + fumarate(2-) <-> (N(omega)-L-arginino)succinate(1-) | intracellular | 4.3.2.1 | Dester_1517 or MetaCyc_GHGF_1567_MONOMER | -
MNXR783_i: L-Citrulline:L-aspartate ligase (AMP-forming) | H(+) + diphosphate(3-) + AMP + (N(omega)-L-arginino)succinate(1-) <-> L-citrulline zwitterion + ATP + L-aspartate(1-) | intracellular | 6.3.4.5 | Dester_1036 or MetaCyc_GHGF_1064_MONOMER | -
MNXR3940_i: Carbamoyl-phosphate:L-ornithine carbamoyltransferase | H(+) + L-citrulline zwitterion + phosphate <-> L-ornithinium(1+) + carbamoyl phosphate(2-) | intracellular | 2.1.3.3 | Dester_1393 or MetaCyc_GHGF_1431_MONOMER | -
MNXR33559_i: N2-Acetyl-L-ornithine:L-glutamate N-acetyltransferase | L-ornithinium(1+) + N-acetyl-L-glutamate(2-) <-> N(2)-acetyl-L-ornithine zwitterion + L-glutamate | intracellular | 2.3.1.35 | Dester_0947 or MetaCyc_GHGF_975_MONOMER | -
MNXR30610_i: N2-Acetyl-L-ornithine:2-oxoglutarate aminotransferase | 2-oxoglutarate + N(2)-acetyl-L-ornithine zwitterion <-> 2-acetamido-5-oxopentanoate + L-glutamate | intracellular | 2.6.1.11 | Dester_0778 or MetaCyc_GHGF_805_MONOMER | -
MNXR571_i: N-acetyl-L-glutamate-5-semialdehyde:NADP+ 5-oxidoreductase (phosphrylating) | H(+) + N-acetyl-L-gamma-glutamyl phosphate(3-) + NADPH <-> 2-acetamido-5-oxopentanoate + NADP(+) + phosphate | intracellular | 1.2.1.38 | Dester_1259 or MetaCyc_GHGF_1294_MONOMER | -
MNXR55820_i: L-Proline:NADP+ 5-oxidoreductase | 2 H(+) + (S)-1-pyrroline-5-carboxylate + NADPH <-> L-proline + NADP(+) | intracellular | 1.5.1.2 | Dester_0472 or Dester_0485 or MetaCyc_GHGF_497_MONOMER | -
MNXR3012_i: trans-4-Hydroxy-L-proline:NADP+ 5-oxidoreductase | H(+) + H(+) + NADPH + 1-pyrroline-3-hydroxy-5-carboxylate <-> NADP(+) + trans-4-hydroxy-L-proline zwitterion | intracellular | 1.5.1.12, 1.5.1.2 | Dester_0472 or Dester_0485 | -
MNXR3011_i: trans-4-Hydroxy-L-proline:NAD+ 5-oxidoreductase | H(+) + H(+) + NADH(2-) + 1-pyrroline-3-hydroxy-5-carboxylate <-> NAD(+) + trans-4-hydroxy-L-proline zwitterion | intracellular | 1.5.1.12, 1.5.1.2 | Dester_0472 or Dester_0485 | -
MNXR59472_i: trans-4-Hydroxy-L-proline:(acceptor) oxidoreductase | H(+) + FADH2 + 1-pyrroline-3-hydroxy-5-carboxylate <-> trans-4-hydroxy-L-proline zwitterion + FAD | intracellular | 1.5.-.-, 1.5.1.12, 1.5.99.8 | Dester_0472 or Dester_0485 | -
MNXR4062_i: L-Proline:NAD+ 5-oxidoreductase | H(+) + H(+) + NADH(2-) + (S)-1-pyrroline-5-carboxylate <-> L-proline + NAD(+) | intracellular | 1.5.1.2, 1.5.99.8 | Dester_0472 or Dester_0485 | -
MNXR32818_i: L-glutamate:NAD+ oxidoreductase (deaminating) | H2O + NAD(+) + L-glutamate <-> H(+) + NADH(2-) + NH4(+) + 2-oxoglutarate | intracellular | 1.4.1.2, 1.4.1.3, 1.4.1.4 | Dester_0232 or Dester_0691 or Dester_1115 | -
MNXR59766_i: L-erythro-4-hydroxyglutamate:2-oxoglutarate aminotransferase | 2-oxoglutarate + 4-hydroxy-L-glutamate(1-) <-> L-glutamate + D-4-hydroxy-2-oxoglutarate | intracellular | 2.6.1.1, 2.6.1.23 | Dester_1115 | -
MNXR59767_i: D-Aspartate:2-oxoglutarate aminotransferase | 4-hydroxy-L-glutamate(1-) + oxaloacetate <-> D-4-hydroxy-2-oxoglutarate + D-aspartate(1-) | intracellular | 2.6.1.21 | Dester_1115 | -
MNXR32767_i: L-Glutamate:ammonia ligase (ADP-forming) | H(+) + L-glutamine zwitterion + ADP + phosphate <-> NH4(+) + ATP + L-glutamate | intracellular | 6.3.1.2 | Dester_0926 or MetaCyc_GHGF_954_MONOMER | -
MNXR30582_i: acetyl-CoA:L-glutamate N-acetyltransferase | H(+) + CoA + N-acetyl-L-glutamate(2-) <-> acetyl-CoA(4-) + L-glutamate | intracellular | 2.1.4.1, 2.3.1.1 | Dester_0806 or Dester_0947 or MetaCyc_GHGF_975_MONOMER | -
MNXR32778_i: ATP:L-glutamate 5-phosphotransferase | ATP + L-glutamate <-> L-gamma-glutamyl phosphate(2-) + ADP | intracellular | 2.7.2.11 | Dester_0268 or MetaCyc_GHGF_272_MONOMER | -
MNXR2454_i: L-glutamate-5-semialdehyde:NADP+ 5-oxidoreductase (phosphorylating) | H(+) + L-gamma-glutamyl phosphate(2-) + NADPH <-> L-glutamic 5-semialdehyde zwitterion + NADP(+) + phosphate | intracellular | 1.2.1.41 | Dester_1058 or MetaCyc_GHGF_1088_MONOMER | -
MNXR2453_i: R03314 | H(+) + H2O + (S)-1-pyrroline-5-carboxylate <-> L-glutamic 5-semialdehyde zwitterion | intracellular | - | - | -
MNXR33333_i: L-Glutamate:NADP+ oxidoreductase (deaminating) | H2O + NADP(+) + L-glutamate <-> H(+) + NH4(+) + 2-oxoglutarate + NADPH | intracellular | 1.4.1.13, 1.4.1.2, 1.4.1.3, 1.4.1.4 | Dester_0232 or Dester_0691 or Dester_1115 or MetaCyc_GHGF_543_MONOMER or MetaCyc_GHGF_717_MONOMER or MetaCyc_GHGF_1192_MONOMER | -
MNXR32746_i: L-Glutamine amidohydrolase | H2O + L-glutamine zwitterion <-> NH4(+) + L-glutamate | intracellular | 1.4.1.13, 1.4.7.1, 3.5.1.2, 3.5.1.38, 4.3.3.6, 6.3.5.4, 6.3.5.5 | Dester_0926 or MetaCyc_GHGF_235_MONOMER or MetaCyc_GHGF_543_MONOMER or MetaCyc_GHGF_717_MONOMER or MetaCyc_GHGF_1192_MONOMER or MetaCyc_GHGF_1440_MONOMER | -
MNXR55041_i: 4-Guanidinobutanamide amidohydrolase | H2O + 4-guanidiniumylbutanamide(1+) <-> 4-guanidinobutanoic acid zwitterion + NH4(+) | intracellular | 3.5.1.4 | MetaCyc_GHGF_501_MONOMER | -
MNXR6370_i: Carbon-dioxide:ammonia ligase (ADP-forming,carbamate-phosphorylating) | 3 H(+) + carbamoyl phosphate(2-) + 2 ADP + phosphate <-> CO(2) + NH4(+) + H2O + 2 ATP | intracellular | 6.3.4.16 | MetaCyc_GHGF_119_MONOMER | -
MNXR484_i: S-adenosyl-L-methionine carboxy-lyase [(5-deoxy-5-adenosyl)(3-aminopropyl)methylsulfonium-forming] | H(+) + S-adenosyl-L-methionine <-> CO(2) + S-adenosylmethioninaminium | intracellular | 4.1.1.50 | Dester_0994 or Dester_1117 or MetaCyc_GHGF_1149_MONOMER | -
MNXR4892_i: S-adenosylmethioninamine:putrescine 3-aminopropyltransferase | H(+) + spermidine(3+) + 5'-S-methyl-5'-thioadenosine <-> putrescine + S-adenosylmethioninaminium | intracellular | 2.5.1.16 | Dester_0228 or MetaCyc_GHGF_231_MONOMER | -
MNXR4895_i: S-adenosylmethioninamine:spermidine 3-aminopropyltransferase | H(+) + 5'-S-methyl-5'-thioadenosine + spermine(4+) <-> spermidine(3+) + S-adenosylmethioninaminium | intracellular | 2.5.1.16, 2.5.1.22 | Dester_0228 | -
MNXR558_i: Agmatine amidinohydrolase | H2O + agmatinium(2+) <-> urea + putrescine | intracellular | 3.5.3.11 | Dester_0227 or MetaCyc_GHGF_230_MONOMER | -
MNXR1064_i: ATP:carbamate phosphotransferase | 2 H(+) + carbamoyl phosphate(2-) + ADP <-> CO(2) + NH4(+) + ATP | intracellular | 2.7.2.2 | - | -
MNXR778_i: L-arginine carboxy-lyase (agmatine-forming) | H(+) + L-argininium(1+) <-> CO(2) + agmatinium(2+) | intracellular | 4.1.1.19 | MetaCyc_GHGF_1149_MONOMER | -
MNXR3689_i: N4-Acetylaminobutanal:NAD+ oxidoreductase | 2 H(+) + NADH(2-) + 4-acetamidobutanoate <-> 4-acetamidobutanal + H2O + NAD(+) | intracellular | 1.2.1.3 | MetaCyc_GHGF_324_MONOMER | -
MNXR4831_i: N-succinyl-L-glutamate 5-semialdehyde:NAD+ oxidoreductase | 2 H(+) + NADH(2-) + N-(3-carboxylatopropanoyl)-L-glutamate(3-) <-> N-succinyl-L-glutamic 5-semialdehyde(2-) + H2O + NAD(+) | intracellular | 1.2.1.71 | MetaCyc_GHGF_324_MONOMER | -
MNXR56693_i: L-proline:(acceptor) oxidoreductase | H(+) + AH2 + (S)-1-pyrroline-5-carboxylate <-> L-proline + an oxidized electron acceptor | intracellular | 1.5.99.8 | Dester_0472 or Dester_0485 | -
MNXR437_i: N2-Acetyl-L-ornithine amidohydrolase | H2O + N(2)-acetyl-L-ornithine zwitterion <-> L-ornithinium(1+) + acetate | intracellular | 3.5.1.14, 3.5.1.16 | Dester_0947 or MetaCyc_GHGF_152_MONOMER | -
MNXR382_i: ATP:N-acetyl-L-glutamate 5-phosphotransferase | ATP + N-acetyl-L-glutamate(2-) <-> N-acetyl-L-gamma-glutamyl phosphate(3-) + ADP | intracellular | 2.7.2.8 | Dester_0316 or MetaCyc_GHGF_320_MONOMER | -
MNXR6117_i: N-Methylimidazolidine-2,4-dione amidohydrolase (ATP-hydrolysing) | 2 H(+) + N-carbamoylsarcosinate + ADP + phosphate <-> N-methylhydantoin + 2 H2O + ATP | intracellular | 3.5.2.14 | Dester_0093 or Dester_0096 | -

Genes: Dester_1036, MetaCyc_GHGF_1064_MONOMER, Dester_1517, MetaCyc_GHGF_1567_MONOMER, Dester_0926, MetaCyc_GHGF_954_MONOMER, Dester_0228, MetaCyc_GHGF_231_MONOMER, Dester_0994, Dester_1117, MetaCyc_GHGF_1149_MONOMER, Dester_1393, MetaCyc_GHGF_1431_MONOMER, Dester_0806, Dester_0947, MetaCyc_GHGF_975_MONOMER, Dester_0316, MetaCyc_GHGF_320_MONOMER, Dester_1259, MetaCyc_GHGF_1294_MONOMER, Dester_0778, MetaCyc_GHGF_805_MONOMER, Dester_0472, Dester_0485, MetaCyc_GHGF_497_MONOMER, Dester_1115, Dester_0093, Dester_0096, Dester_0227, MetaCyc_GHGF_230_MONOMER, Dester_0268, MetaCyc_GHGF_272_MONOMER, Dester_1058, MetaCyc_GHGF_1088_MONOMER, MetaCyc_GHGF_235_MONOMER, MetaCyc_GHGF_543_MONOMER, MetaCyc_GHGF_717_MONOMER, MetaCyc_GHGF_1192_MONOMER, MetaCyc_GHGF_1440_MONOMER, MetaCyc_GHGF_152_MONOMER, Dester_0232, Dester_0691, MetaCyc_GHGF_501_MONOMER, MetaCyc_GHGF_324_MONOMER, MetaCyc_GHGF_119_MONOMER